One subsystem of Lactobacillus plantarum strain Lp820 (Tjmoutinho/Lactobacillus), a genome-scale metabolic model of Lactiplantibacillus plantarum: 12 reactions and 17 genes.
The model file names no subsystems; reactions are grouped by the subsystem or pathway that their identifiers have in BiGG, VMH, KEGG or MetaCyc, so a group may be only a fragment of its pathway.

- NAD + Xylitol <=> NADH + H+ + D-Lyxulose in the cytosol. Xylitol:NAD+ 2-oxidoreductase (D-xylulose-forming) (EC 1.1.1.9), encoded by 1590_._585_._peg_._851.
- Xylose <=> D-Lyxulose in the cytosol. D-xylose aldose-ketose-isomerase (EC 5.3.1.5), encoded by 1590_._585_._peg_._1456.
- ATP + D-Ribulose <=> ADP + H+ + D-Ribulose5-phosphate in the cytosol. ATP:D-ribulose 5-phosphotransferase (EC 2.7.1.16, 2.7.1.47), encoded by 1590_._585_._peg_._193 or 1590_._585_._peg_._353.
- UTP + Glucose-1-phosphate <=> PPi + UDP-glucose in the cytosol. UTP:alpha-D-glucose-1-phosphate uridylyltransferase (EC 2.7.7.9), encoded by 1590_._585_._peg_._2402.
- NAD + 2-keto-3-deoxygluconate <=> NADH + H+ + 2,5-Diketo-3-deoxy-D-gluconate in the cytosol. 2-Dehydro-3-deoxy-D-gluconate:NAD+ 5-oxidoreductase (EC 1.1.1.125, 1.1.1.127), encoded by 1590_._585_._peg_._150 or 1590_._585_._peg_._150.
- ATP + L-Lyxulose <=> ADP + H+ + L-Xylulose 1-phosphate in the cytosol. ATP:L-xylulose 1-phosphotransferase (EC 2.7.1.5), encoded by 1590_._585_._peg_._219.
- L-Xylulose 1-phosphate <=> Glycerone-phosphate + Glycolaldehyde in the cytosol. L-xylulose 1-phosphate glycolaldehyde-lyase (glycerone-phosphate-forming) (EC 4.1.2.19), encoded by 1590_._585_._peg_._1582 or 1590_._585_._peg_._188.
- NADP + L-Lyxitol <=> NADPH + H+ + L-Arabinose in the cytosol. L-Arabitol:NADP+ 1-oxidoreductase (EC 1.1.1.21), encoded by 1590_._585_._peg_._375 or 1590_._585_._peg_._62.
- L-Arabinose <=> L-Ribulose in the cytosol. L-Arabinose aldose-ketose-isomerase (EC 5.3.1.4), encoded by 1590_._585_._peg_._191 or 1590_._585_._peg_._1345.
- ATP + L-Ribulose <=> ADP + H+ + L-ribulose-5-phosphate in the cytosol. ATP:L-ribulose 5-phosphotransferase (EC 2.7.1.16), encoded by 1590_._585_._peg_._193.
- L-ribulose-5-phosphate <=> D-Xylulose5-phosphate in the cytosol. L-ribulose-5-phosphate 4-epimerase (EC 5.1.3.4), encoded by 1590_._585_._peg_._192.
- L-ribulose-5-phosphate <=> L-Xylulose 5-phosphate in the cytosol. L-ribulose-5-phosphate 3-epimerase (EC 5.-.-.-, 5.1.3.1, 5.1.3.22), encoded by 1590_._585_._peg_._137 or 1590_._585_._peg_._2471 or 1590_._585_._peg_._775.

Subsystem: Pentose and glucuronate interconversions